One subsystem of AGORA2 Escherichia coli KTE97, a genome-scale metabolic model of Escherichia coli KTE97, version 2.01: 4 reactions and 4 genes.

reaction | equation | compartment | EC | gene rule | PMID
NADH:hydroxylamine oxidoreductase | H2O + NAD+ + Ammonium ⇌ 2 H+ + Hydroxylamine + NADH | cytosol | - | WP_000458843.1 or WI1_RS18660 | -
nitric oxide dioxygenase | NADH + 2 Nitric oxide + 2 O2 → H+ + NAD+ + 2 Nitrate | cytosol | 1.14.12.17 | 1169370.3.2492_88.peg | -
nitric oxide dioxygenase | NADPH + 2 Nitric oxide + 2 O2 → H+ + NADP+ + 2 Nitrate | cytosol | 1.14.12.17 | 1169370.3.2492_88.peg | -
Ureidoglycolate hydrolase | H2O + 2 H+ + (-)-Ureidoglycolate → CO2 + glyoxylate + 2 Ammonium | cytosol | 3.5.3.19 | WI1_RS20345 | -

Subsystem: Nitrogen metabolism